One subsystem of Blochmannia floridanus SEED model (ModelSEED/ProjectNotebooks), a genome-scale metabolic model of an organism or community that the file does not name: 11 reactions and 10 genes.

- UDP-N-acetylglucosamine + HMA → UDP-3-O-(beta-hydroxymyristoyl)-N-acetylglucosamine + ACP in the cytosol. (R)-3-Hydroxytetradecanoly-[acyl-carrier-protein]:UDP-N-acetyl- (EC 2.3.1.129), encoded by peg.268.
- H2O + UDP-3-O-(beta-hydroxymyristoyl)-N-acetylglucosamine ⇌ Acetate + UDP-3-O-(beta-hydroxymyristoyl)-D-glucosamine in the cytosol. UDP-3-O-acetylglucosamine deacetylase (EC 3.5.1.-), encoded by peg.140.
- UDP-3-O-(beta-hydroxymyristoyl)-D-glucosamine + HMA → H+ + UDP-2,3-bis(3-hydroxytetradecanoyl)glucosamine + ACP in the cytosol. UDP-3-O-(3-hydroxymyristoyl)glucosamine acyltransferase (EC 2.3.1.-), encoded by peg.266.
- H2O + UDP-2,3-bis(3-hydroxytetradecanoyl)glucosamine → UMP + Lipid X in the cytosol. UDP-2,3-bis(3-hydroxytetradecanoyl)glucosamine diphosphatase (EC 3.6.1.-), encoded by peg.288.
- UDP-2,3-bis(3-hydroxytetradecanoyl)glucosamine + Lipid X ⇌ UDP + Lipid A disaccharide in the cytosol. UDP-2,3-bis(3-hydroxytetradecanoyl)-beta-D-glucosamine:2,3-bis-(3- (EC 2.4.1.182), encoded by peg.269.
- ATP + Lipid A disaccharide ⇌ ADP + Lipid IV(A) in the cytosol. ATP:2,3,2',3'-tetrakis(3-hydroxytetradecanoyl)-D-glucosaminyl-beta- (EC 2.7.1.130), encoded by peg.358.
- CMP-KDO + Lipid IV(A) ⇌ CMP + KDO-lipid IV(A) in the cytosol. 3-deoxy-D-manno-octulosonic acid transferase (EC 2.-.-.-), encoded by peg.569.
- CMP-KDO + KDO-lipid IV(A) ⇌ CMP + kdo2-lipid iva in the cytosol. 3-deoxy-D-manno-octulosonic acid transferase (EC 2.-.-.-), encoded by peg.569.
- kdo2-lipid iva + Dodecanoyl-ACP → Lauroyl-KDO2-lipid IV(A) + ACP in the cytosol. Endotoxin Synthesis (lauroyl transferase) (EC 2.3.1.-), encoded by peg.391.
- H2O + Phosphoenolpyruvate + D-Arabinose5-phosphate → Phosphate + H+ + 3-Deoxy-D-manno-octulosonate8-phosphate in the cytosol. 2-Dehydro-3-deoxy-D-octonate-8-phosphate (EC 2.5.1.55), encoded by peg.331.
- CTP + KDO → PPi + CMP-KDO in the cytosol. CTP:3-deoxy-D-manno-octulosonate cytidylyltransferase (EC 2.7.7.38), encoded by peg.356.

Genes: peg.288, peg.268, peg.391, peg.358, peg.331, peg.356, peg.569, peg.140, peg.269, peg.266

Subsystem: KDO2-Lipid A biosynthesis